guanosine ribonucleotides de novo biosynthesis in an organism or community that the file does not name
Subsystem of agita_genomic (mishakula-group/Dechloromonas_agitata_GSM), a genome-scale metabolic model of an organism or community that the file does not name. It holds 19 reactions and 5 genes.

- ATP-c0 + 2'-Deoxy-5-hydroxymethylcytidine-5'-diphosphate <=> ADP-c0 + 2'-Deoxy-5-hydroxymethylcytidine-5'-triphosphate in the cytosol. ATP:2'-deoxy-5-hydroxymethylcytidine-5'-diphosphate phosphotransferase (EC 2.7.4.6), encoded by NZ_KI912532_1_2132336_2132755. KEGG R00139; MetaNetX MNXR106405.
- ATP-c0 + UDP-c0 <=> ADP-c0 + UTP-c0 in the cytosol. ATP:UDP phosphotransferase (EC 2.7.4.6), encoded by NZ_KI912532_1_2132336_2132755. KEGG R00156; MetaNetX MNXR101935.
- ATP-c0 + GDP-c0 <=> ADP-c0 + GTP-c0 in the cytosol. ATP:GDP phosphotransferase (EC 2.7.4.6), encoded by NZ_KI912532_1_2132336_2132755. KEGG R00330; MetaNetX MNXR96119.
- ATP-c0 + NDP <=> ADP-c0 + NTP in the cytosol. ATP:nucleoside-diphosphate phosphotransferase (EC 2.7.4.6), encoded by NZ_KI912532_1_2132336_2132755. KEGG R00331; MetaNetX MNXR106478.
- H+-c0 + ATP-c0 + GMP-c0 <=> ADP-c0 + GDP-c0 in the cytosol. ATP:GMP phosphotransferase (EC 2.7.4.8), encoded by NZ_KI912532_1_1263526_1264131. KEGG R00332; MetaNetX MNXR100144.
- ATP-c0 + CDP-c0 <=> ADP-c0 + CTP-c0 in the cytosol. ATP:CDP phosphotransferase (EC 2.7.4.6), encoded by NZ_KI912532_1_2132336_2132755. KEGG R00570; MetaNetX MNXR101936.
- ATP-c0 + IDP-c0 <=> ADP-c0 + ITP-c0 in the cytosol. ATP:IDP phosphotransferase (EC 2.7.4.6), encoded by NZ_KI912532_1_2132336_2132755. KEGG R00722; MetaNetX MNXR101941.
- ATP-c0 + dADP-c0 <=> ADP-c0 + dATP-c0 in the cytosol. ATP:dADP phosphotransferase (EC 2.7.4.6), encoded by NZ_KI912532_1_2132336_2132755. KEGG R01137; MetaNetX MNXR101940.
- ATP-c0 + dGDP-c0 <=> ADP-c0 + dGTP-c0 in the cytosol. ATP:dGDP phosphotransferase (EC 2.7.4.6), encoded by NZ_KI912532_1_2132336_2132755. KEGG R01857; MetaNetX MNXR96118.
- H+-c0 + ATP-c0 + dGMP-c0 <=> ADP-c0 + dGDP-c0 in the cytosol. ATP:dGMP phosphotransferase (EC 2.7.4.8), encoded by NZ_KI912532_1_1263526_1264131 or NZ_KI912532_1_2754428_2753820. KEGG R02090; MetaNetX MNXR97320.
- ATP-c0 + dTDP-c0 <=> ADP-c0 + TTP-c0 in the cytosol. ATP:dTDP phosphotransferase (EC 2.7.4.6), encoded by NZ_KI912532_1_2132336_2132755. KEGG R02093; MetaNetX MNXR101937.
- ATP-c0 + dCDP-c0 <=> ADP-c0 + dCTP-c0 in the cytosol. ATP:dCDP phosphotransferase (EC 2.7.4.6), encoded by NZ_KI912532_1_2132336_2132755. KEGG R02326; MetaNetX MNXR101939.
- ATP-c0 + dUDP-c0 <=> ADP-c0 + dUTP-c0 in the cytosol. ATP:dUDP phosphotransferase (EC 2.7.4.6), encoded by NZ_KI912532_1_2132336_2132755. KEGG R02331; MetaNetX MNXR101938.
- ATP-c0 + dIDP-c0 <=> ADP-c0 + dITP-c0 in the cytosol. ATP:dIDP phosphotransferase (EC 2.7.4.6), encoded by NZ_KI912532_1_2132336_2132755. KEGG R03530; MetaNetX MNXR101934.
- H2O-c0 + NAD-c0 + IMP-c0 <=> H+-c0 + NADH-c0 + XMP-c0 in the cytosol. IMP:NAD+ oxidoreductase (EC 1.1.1.205, 1.2.1.14), encoded by NZ_KI912532_1_2762509_2761061. KEGG R01130; MetaNetX MNXR100830.
- H2O-c0 + NAD-c0 + 6-Thioinosine 5'-monophosphate-c0 <=> H+-c0 + NADH-c0 + 6-Thioxanthine 5'-monophosphate-c0 in the cytosol. 6-thioinosine 5'-monophosphate:NAD+ oxidoreductase (EC 1.1.1.205, 1.2.1.14), encoded by NZ_KI912532_1_2762509_2761061. KEGG R08240; MetaNetX MNXR95106.
- H2O-c0 + ATP-c0 + L-Glutamine-c0 + 6-Thioxanthine 5'-monophosphate-c0 => PPi-c0 + 3 H+-c0 + L-Glutamate-c0 + AMP-c0 + 6-Thioguanosine monophosphate-c0 in the cytosol. 6-thioxanthine 5'-monophosphate:L-glutamine amido-ligase (AMP-forming) (EC 6.3.5.2, 6.3.4.1), encoded by NZ_KI912532_1_2760967_2759342. KEGG R08244; MetaNetX MNXR95107.
- NH3-c0 + ATP-c0 + XMP-c0 => PPi-c0 + 3 H+-c0 + AMP-c0 + GMP-c0 in the cytosol. Xanthosine-5'-phosphate:ammonia ligase (AMP-forming) (EC 6.3.5.2, 6.3.4.1), encoded by NZ_KI912532_1_2760967_2759342. KEGG R01230; MetaNetX MNXR100383.
- H2O-c0 + ATP-c0 + L-Glutamine-c0 + XMP-c0 => PPi-c0 + 3 H+-c0 + L-Glutamate-c0 + AMP-c0 + GMP-c0 in the cytosol. Xanthosine-5'-phosphate:L-glutamine amido-ligase (AMP-forming) (EC 6.3.5.2, 6.3.4.1), encoded by NZ_KI912532_1_2760967_2759342. KEGG R01231; MetaNetX MNXR100384.

Genes: NZ_KI912532_1_2132336_2132755, NZ_KI912532_1_1263526_1264131, NZ_KI912532_1_2762509_2761061, NZ_KI912532_1_2760967_2759342, NZ_KI912532_1_2754428_2753820